Aminoacyl-tRNA biosynthesis - Listeria monocytogenes F2365 (serotype 4b)
KEGG pathway lmf00970
Organism: Listeria monocytogenes F2365 (serotype 4b) (Prokaryotes > Bacteria > Bacilli > Listeria)
Projected from a reference pathway through KEGG orthologs, so not all of it need apply to this organism.
Class: Genetic Information Processing > Translation

Reactions:
  L-Tyrosine => L-Tyrosyl-tRNA(Tyr). ATP + L-Tyrosine + tRNA(Tyr) <=> AMP + Diphosphate + L-Tyrosyl-tRNA(Tyr) (R02918, EC 6.1.1.1). Catalysed by tyrosyl-tRNA synthetase: tyrS (LMOf2365_1619).
  L-Alanine => L-Alanyl-tRNA. ATP + L-Alanine + tRNA(Ala) <=> AMP + Diphosphate + L-Alanyl-tRNA (R03038, EC 6.1.1.7). Catalysed by alanyl-tRNA synthetase: alaS (LMOf2365_1523).
  L-Arginine => L-Arginyl-tRNA(Arg). ATP + L-Arginine + tRNA(Arg) <=> AMP + Diphosphate + L-Arginyl-tRNA(Arg) (R03646, EC 6.1.1.19). Catalysed by arginyl-tRNA synthetase: argS (LMOf2365_2533).
  L-Asparagine => L-Asparaginyl-tRNA(Asn). ATP + L-Asparagine + tRNA(Asn) <=> AMP + Diphosphate + L-Asparaginyl-tRNA(Asn) (R03648, EC 6.1.1.22). Catalysed by asparaginyl-tRNA synthetase: asnS (LMOf2365_1925).
  L-Asparaginyl-tRNA(Asn) => L-Aspartyl-tRNA(Asn). L-Asparaginyl-tRNA(Asn) + L-Glutamate + Orthophosphate + ADP <=> L-Aspartyl-tRNA(Asn) + L-Glutamine + ATP + H2O (R04212, EC 6.3.5.6). Catalysed by aspartyl-tRNA(Asn)/glutamyl-tRNA(Gln) amidotransferase subunit A: gatA (LMOf2365_1780); aspartyl-tRNA(Asn)/glutamyl-tRNA(Gln) amidotransferase subunit B: gatB (LMOf2365_1779); aspartyl-tRNA(Asn)/glutamyl-tRNA(Gln) amidotransferase subunit C: gatC (LMOf2365_1781).
  L-Cysteine => L-Cysteinyl-tRNA(Cys). ATP + L-Cysteine + tRNA(Cys) <=> AMP + Diphosphate + L-Cysteinyl-tRNA(Cys) (R03650, EC 6.1.1.16). Catalysed by cysteinyl-tRNA synthetase: cysS (LMOf2365_0251).
  L-Glutamate => L-Glutamyl-tRNA(Gln). ATP + L-Glutamate + tRNA(Gln) <=> AMP + Diphosphate + L-Glutamyl-tRNA(Gln) (R03651, EC 6.1.1.24). Catalysed by nondiscriminating glutamyl-tRNA synthetase: gltX (LMOf2365_0249).
  Glutaminyl-tRNA => L-Glutamyl-tRNA(Gln). Glutaminyl-tRNA + L-Glutamate + Orthophosphate + ADP <=> L-Glutamyl-tRNA(Gln) + L-Glutamine + ATP + H2O (R03905, EC 6.3.5.7). Catalysed by aspartyl-tRNA(Asn)/glutamyl-tRNA(Gln) amidotransferase subunit A: gatA; aspartyl-tRNA(Asn)/glutamyl-tRNA(Gln) amidotransferase subunit B: gatB; aspartyl-tRNA(Asn)/glutamyl-tRNA(Gln) amidotransferase subunit C: gatC.
  Glycine => Glycyl-tRNA(Gly). ATP + Glycine + tRNA(Gly) <=> AMP + Diphosphate + Glycyl-tRNA(Gly) (R03654, EC 6.1.1.14). Catalysed by glycyl-tRNA synthetase alpha chain: glyQ (LMOf2365_1478); glycyl-tRNA synthetase beta chain: glyS (LMOf2365_1477).
  L-Histidine => L-Histidyl-tRNA(His). ATP + L-Histidine + tRNA(His) <=> AMP + Diphosphate + L-Histidyl-tRNA(His) (R03655, EC 6.1.1.21). Catalysed by histidyl-tRNA synthetase: hisS (LMOf2365_1539).
  L-Isoleucine => L-Isoleucyl-tRNA(Ile). ATP + L-Isoleucine + tRNA(Ile) <=> AMP + Diphosphate + L-Isoleucyl-tRNA(Ile) (R03656, EC 6.1.1.5). Catalysed by isoleucyl-tRNA synthetase: ileS (LMOf2365_2044).
  L-Leucine => L-Leucyl-tRNA. ATP + L-Leucine + tRNA(Leu) <=> AMP + Diphosphate + L-Leucyl-tRNA (R03657, EC 6.1.1.4). Catalysed by leucyl-tRNA synthetase: leuS (LMOf2365_1684).
  L-Lysine => L-Lysyl-tRNA. ATP + L-Lysine + tRNA(Lys) <=> AMP + Diphosphate + L-Lysyl-tRNA (R03658, EC 6.1.1.6). Catalysed by lysyl-tRNA synthetase, class II: lysS (LMOf2365_0240).
  L-Methionine => L-Methionyl-tRNA. ATP + L-Methionine + tRNA(Met) <=> AMP + Diphosphate + L-Methionyl-tRNA (R03659, EC 6.1.1.10). Catalysed by methionyl-tRNA synthetase: metG (LMOf2365_0188).
  L-Methionyl-tRNA + 10-Formyltetrahydrofolate <=> Tetrahydrofolate + N-Formylmethionyl-tRNA (R03940, EC 2.1.2.9). Catalysed by methionyl-tRNA formyltransferase: fmt (LMOf2365_1851).
  L-Phenylalanine => L-Phenylalanyl-tRNA(Phe). ATP + L-Phenylalanine + tRNA(Phe) <=> AMP + Diphosphate + L-Phenylalanyl-tRNA(Phe) (R03660, EC 6.1.1.20). Catalysed by phenylalanyl-tRNA synthetase alpha chain: pheS (LMOf2365_1230); phenylalanyl-tRNA synthetase beta chain: pheT (LMOf2365_1231).
  L-Proline => L-Prolyl-tRNA(Pro). ATP + L-Proline + tRNA(Pro) <=> AMP + Diphosphate + L-Prolyl-tRNA(Pro) (R03661, EC 6.1.1.15). Catalysed by prolyl-tRNA synthetase: proS (LMOf2365_1336).
  L-Serine => L-Seryl-tRNA(Ser). ATP + L-Serine + tRNA(Ser) <=> AMP + Diphosphate + L-Seryl-tRNA(Ser) (R03662, EC 6.1.1.11). Catalysed by seryl-tRNA synthetase: serS (LMOf2365_2734).
  L-Threonine => L-Threonyl-tRNA(Thr). ATP + L-Threonine + tRNA(Thr) <=> AMP + Diphosphate + L-Threonyl-tRNA(Thr) (R03663, EC 6.1.1.3). Catalysed by threonyl-tRNA synthetase: thrS (LMOf2365_1580).
  L-Tryptophan => L-Tryptophanyl-tRNA(Trp). ATP + L-Tryptophan + tRNA(Trp) <=> AMP + Diphosphate + L-Tryptophanyl-tRNA(Trp) (R03664, EC 6.1.1.2). Catalysed by tryptophanyl-tRNA synthetase: trpS (LMOf2365_2231).
  L-Valine => L-Valyl-tRNA(Val). ATP + L-Valine + tRNA(Val) <=> AMP + Diphosphate + L-Valyl-tRNA(Val) (R03665, EC 6.1.1.9). Catalysed by valyl-tRNA synthetase: valS (LMOf2365_1573).
  L-Aspartate => L-Aspartyl-tRNA(Asp). tRNA(Asp) + L-Aspartate + ATP <=> L-Aspartyl-tRNA(Asp) + Diphosphate + AMP (R05577, EC 6.1.1.12). Catalysed by aspartyl-tRNA synthetase: aspS (LMOf2365_1538).
  L-Glutamate => L-Glutamyl-tRNA(Glu). tRNA(Glu) + L-Glutamate + ATP <=> L-Glutamyl-tRNA(Glu) + Diphosphate + AMP (R05578, EC 6.1.1.24). Catalysed by nondiscriminating glutamyl-tRNA synthetase: gltX.
  L-Serine => L-Seryl-tRNA(Sec). ATP + L-Serine + tRNA(Sec) <=> AMP + Diphosphate + L-Seryl-tRNA(Sec) (R08218, EC 6.1.1.11). Catalysed by seryl-tRNA synthetase: serS.

Other genes on the map:
  LMOf2365_2860: tRNA-Ala [K14218]
  LMOf2365_2929: tRNA-Ala [K14218]
  LMOf2365_2938: tRNA-Ala [K14218]
  LMOf2365_2891: tRNA-Ala [K14218]
  LMOf2365_2858: tRNA-Arg [K14219]
  LMOf2365_2893: tRNA-Arg [K14219]
  LMOf2365_2878: tRNA-Arg [K14219]
  LMOf2365_2903: tRNA-Arg [K14219]
  LMOf2365_2933: tRNA-Arg [K14219]
  LMOf2365_2873: tRNA-Asn [K14220]
  LMOf2365_2881: tRNA-Asn [K14220]
  LMOf2365_2935: tRNA-Asn [K14220]
  LMOf2365_2926: tRNA-Asn [K14220]
  LMOf2365_2876: tRNA-Asp [K14221]
  LMOf2365_2921: tRNA-Asp [K14221]
  LMOf2365_2886: tRNA-Asp [K14221]
  LMOf2365_2914: tRNA-Cys [K14222]
  LMOf2365_2916: tRNA-Gln [K14223]
  LMOf2365_2911: tRNA-Gln [K14223]
  LMOf2365_2875: tRNA-Glu [K14224]
  LMOf2365_2908: tRNA-Glu [K14224]
  LMOf2365_2924: tRNA-Glu [K14224]
  LMOf2365_2879: tRNA-Glu [K14224]
  LMOf2365_2856: tRNA-Gly [K14225]
  LMOf2365_2895: tRNA-Gly [K14225]
  LMOf2365_2915: tRNA-Gly [K14225]
  LMOf2365_2877: tRNA-Gly [K14225]
  LMOf2365_2883: tRNA-Gly [K14225]
  LMOf2365_2884: tRNA-His [K14226]
  LMOf2365_2917: tRNA-His [K14226]
  LMOf2365_2882: tRNA-Ile [K14227]
  LMOf2365_2930: tRNA-Ile [K14227]
  LMOf2365_2939: tRNA-Ile [K14227]
  LMOf2365_2857: tRNA-Leu [K14228]
  LMOf2365_2894: tRNA-Leu [K14228]
  LMOf2365_2907: tRNA-Leu [K14228]
  LMOf2365_2913: tRNA-Leu [K14228]
  LMOf2365_2855: tRNA-Leu [K14228]
  LMOf2365_2896: tRNA-Leu [K14228]
  LMOf2365_2848: tRNA-Lys [K14229]
  LMOf2365_2854: tRNA-Lys [K14229]
  LMOf2365_2912: tRNA-Lys [K14229]
  LMOf2365_2897: tRNA-Lys [K14229]
  LMOf2365_2889: tRNA-Met [K14230]
  LMOf2365_2887: tRNA-Met [K14230]
  LMOf2365_2922: tRNA-Met [K14230]
  LMOf2365_2890: tRNA-Met [K14230]
  LMOf2365_2885: tRNA-Phe [K14231]
  LMOf2365_2920: tRNA-Phe [K14231]
  LMOf2365_2859: tRNA-Pro [K14232]
  LMOf2365_2892: tRNA-Pro [K14232]
  LMOf2365_2925: tRNA-Ser [K14233]
  LMOf2365_2888: tRNA-Ser [K14233]
  LMOf2365_2872: tRNA-Ser [K14233]
  LMOf2365_2874: tRNA-Ser [K14233]
  LMOf2365_2880: tRNA-Ser [K14233]
  LMOf2365_2934: tRNA-Thr [K14234]
  LMOf2365_2853: tRNA-Thr [K14234]
  LMOf2365_2898: tRNA-Thr [K14234]
  LMOf2365_2909: tRNA-Thr [K14234]
  LMOf2365_2918: tRNA-Trp [K14235]
  LMOf2365_2910: tRNA-Tyr [K14236]
  LMOf2365_2919: tRNA-Tyr [K14236]
  LMOf2365_2941: tRNA-Val [K14237]
  LMOf2365_2852: tRNA-Val [K14237]
  LMOf2365_2899: tRNA-Val [K14237]
  LMOf2365_2923: tRNA-Val [K14237]
